Gut microbiome atlas model msp_0950c: Glycerophospholipid metabolism
Organism: Sanguibacteroides justesenii == Gabonibacter massiliensis (metagenomic species pangenome msp_0950c)
6 reactions.
The model file names no subsystems; reactions are grouped by the subsystem or pathway that their identifiers have in BiGG, VMH, KEGG or MetaCyc, so a group may be only a fragment of its pathway.

1. sn-Glycero-3-phosphocholine glycerophosphohydrolase (rxn00758), EC 3.1.4.2, 3.1.4.46
   H2O + Glycerophosphocholine => Glycerol-3-phosphate + Choline  (cytosol)

2. sn-Glycerol-3-phosphate:(acceptor) 2-oxidoreductase (rxn00616), EC 1.1.99.5
   FAD + Glycerol-3-phosphate <=> Glycerone-phosphate + FADH2  (cytosol)

3. sn-Glycerol-3-phosphate:NAD+ 2-oxidoreductase (rxn00611), EC 1.1.1.8, 1.1.1.94, 1.1.1.261
   NADH + H+ + Glycerone-phosphate => NAD + Glycerol-3-phosphate  (cytosol)

4. sn-Glycero-3-phosphoethanolamine glycerophosphohydrolase (rxn01073), EC 3.1.4.2, 3.1.4.46
   H2O + Glycerophosphoethanolamine => Glycerol-3-phosphate + Aminoethanol  (cytosol)

5. Phsophatidyl-L-serine carboxy-lyase (rxn06090), EC 4.1.1.65
   H+ + ps_BS => CO2 + Phosphatidylethanolamine  (cytosol)

6. cardiolipin synthase (rxn07267), EC 2.7.8.-
   2 Phosphatidylglycerol <=> Glycerol + Cardiolipin  (cytosol)